P1_H8 (Mvgnu/glyclact), a genome-scale metabolic model of an organism or community that the file does not name: subsystems with one or two reactions
The model file names no subsystems; reactions are grouped by the subsystem or pathway that their identifiers have in BiGG, VMH, KEGG or MetaCyc, so a group may be only a fragment of its pathway.

Alanine, aspartate and glutamate metabolism
1. 3-Aminopropanoate 2-oxoglutarate aminotransferase
   2-Oxoglutarate + Beta-Alanine <-> L-Glutamate + Malonate semialdehyde  (cytosol)

Benzoate degradation
1. 3-oxoadipyl-CoA thiolase, EC 2.3.1.16, 2.3.1.174
   CoA + 3-Oxoadipyl-CoA -> Acetyl-CoA + Succinyl-CoA  (cytosol)
   Genes: BDPDOBOL_00897 or BDPDOBOL_01359

Urea cycle and metabolism of amino groups
1. 4-Aminobutyraldehyde:NAD+ oxidoreductase, EC 1.2.1.3
   4-Aminobutanal + H2O + NADP+ <-> 4-Aminobutanoate + 2 H+ + NADPH  (cytosol)
   Genes: BDPDOBOL_01766

PHB byosynthesis
1. Acetoacetyl CoA reductase, EC 1.1.1.36
   Acetoacetyl-CoA + H+ + NADPH <-> (R)-3-Hydroxybutyryl-CoA + NADP+  (cytosol)

Secondary transporters
1. ABG4t2
   4-aminobenzoate-glutamate [extracellular space] + H+ [extracellular space] -> 4-aminobenzoate-glutamate [cytosol] + H+ [cytosol]
   Genes: BDPDOBOL_01811
2. D sorbitol transport in via proton symport
   H+ [extracellular space] + D-Sorbitol [extracellular space] -> H+ [cytosol] + D-Sorbitol [cytosol]
   Genes: BDPDOBOL_01592

Lipids
1. Acyl-CoA dehydrogenase (hexadecanoyl-CoA)
   NAD+ + Palmitoyl-CoA (n-C16:0CoA) <-> H+ + Trans-Hexadec-2-enoyl-CoA + NADH  (cytosol)
   Genes: BDPDOBOL_04251
2. B-ketoacyl synthetase (n-C14:0), EC 2.3.1.41
   Acetyl-CoA + 17 H+ + 6 Malonyl CoA + 12 NADPH -> 6 CO2 + 7 CoA + 5 H2O + 12 NADP+ + Tetradecanoate (n-C14:0)  (cytosol)
   Genes: BDPDOBOL_00171 and BDPDOBOL_02869

Riboflavin metabolism
1. Acid phosphatase (FMN), EC 3.1.3.102, 3.1.3.2
   FMN C17H19N4O9P + H2O -> Phosphate + Riboflavin C17H20N4O6  (cytosol)
   Genes: BDPDOBOL_00233 or BDPDOBOL_02139 or BDPDOBOL_03173 or BDPDOBOL_03956

Selenoamino acid metabolism
1. Selenate adenylyltransferase, EC 2.7.7.4
   ATP + H+ + Selenate -> Adenylylselenate + Diphosphate  (cytosol)
2. Adenylyl-selenate kinase, EC 2.7.1.25
   Adenylylselenate + ATP -> 3'-Phosphoadenylylselenate + ADP + H+  (cytosol)

aminophosphonate metabolism
1. 2 aminoethylphosphonate pyruvate transaminase, EC 2.6.1.37
   2-Aminoethylphosphonate + Pyruvate -> Phosphonoacetaldehyde + L-Alanine + H+  (cytosol)

Coenzymes and prosthetic groups
1. 4 amino 5 hydroxymethyl 2 methylpyrimidine synthetase
   5-amino-1-(5-phospho-D-ribosyl)imidazole + H2O -> 4-Amino-5-hydroxymethyl-2-methylpyrimidine + Glycolaldehyde + 0.5 O2 + Phosphate  (cytosol)
   Genes: BDPDOBOL_00314

IMP Biosynthesis
1. Phosphoribosylaminoimidazole carboxylase, EC 4.1.1.21
   5-amino-1-(5-phospho-D-ribosyl)imidazole + CO2 <-> 5-amino-1-(5-phospho-D-ribosyl)imidazole-4-carboxylate + H+  (cytosol)
   Genes: BDPDOBOL_00195

1 2 Propanediol Catabolism
1. Alcohol dehydrogenase Propanal, EC 1.1.1.1, 1.1.1.2, 1.1.1.202, 1.1.1.21, 1.1.1.51
   H+ + NADH + Propanal <-> NAD+ + 1-Propanol  (cytosol)
   Genes: BDPDOBOL_04045

Other Amino Acid Metabolism
1. Amidase, EC 3.5.1.4
   Acetamide + H2O -> Acetate + Ammonium  (cytosol)
   Genes: BDPDOBOL_04252
2. Choline dehydrogenase, EC 1.1.1.1
   Choline + NAD+ -> Betaine aldehyde + H+ + NADH  (cytosol)
   Genes: BDPDOBOL_00595 or BDPDOBOL_04045

ROS Detoxification
1. Catalase, EC 1.11.1.21, 1.11.1.6
   2 Hydrogen peroxide -> 2 H2O + O2  (cytosol)
   Genes: BDPDOBOL_02361 or BDPDOBOL_04164
2. Superoxide dismutase, EC 1.15.1.1
   2 H+ + 2 Superoxide anion -> Hydrogen peroxide + O2  (cytosol)
   Genes: BDPDOBOL_04034 or BDPDOBOL_04227

Cell Envelope Biosynthesis, Cellulose Metabolism
1. Cellulose synthase  UDP forming
   H2O [cytosol] + 4 UDPglucose [cytosol] -> Cellulose (n=4 repeating units) [periplasm] + 4 H+ [cytosol] + 4 UDP [cytosol]
   Genes: BDPDOBOL_02831 and BDPDOBOL_02832 and BDPDOBOL_02834
2. Endo 1 4 D glucanase cellolose
   Cellulose (n=4 repeating units) + H2O -> 2 Cellobiose  (periplasm)
   Genes: BDPDOBOL_02833

Cellulose Metabolism
1. Cellobiose phosphorylase, EC 2.4.1.20
   Cellobiose + Phosphate <-> D-Glucose 1-phosphate + D-Glucose  (cytosol)
   Genes: BDPDOBOL_01933

Sulfite metabolism
1. Cyanide sulfurtransferase, EC 2.8.1.1
   Hydrogen cyanide + Thiosulfate -> H+ + Sulfite + Thiocyanate  (cytosol)
   Genes: BDPDOBOL_02507 or BDPDOBOL_02649 or BDPDOBOL_02933 or BDPDOBOL_03262

Membrane bioenergetics
1. Menaquinol oxidase  71 protons
   2 H+ [cytosol] + Menaquinol 7 [cytosol] + 0.5 O2 [cytosol] -> H2O [cytosol] + 2 H+ [extracellular space] + Menaquinone 7 [cytosol]
   Genes: BDPDOBOL_03682
2. FMN reductase  NADPH dependent
   FMN C17H19N4O9P + H+ + NADPH -> Flavin mononucleotide reduced C17H21N4O9P + NADP+  (cytosol)
   Genes: BDPDOBOL_03165

Alternate Carbon and Nitrogen source, D Amino acids Metabolism
1. D Amino acid dehydrogenase  D met
   FAD + H2O + D-Methionine -> 2-keto-4-methylthiobutyrate + FADH2 + Ammonium  (cytosol)

Alternate Carbon and Nitrogen source, Ectoine Metabolism
1. DABA aminotransferase
   L-2,4-Diaminobutanoate + 2-Oxoglutarate + H+ <-> L-Aspartate 4-semialdehyde + L-Glutamate  (cytosol)

Folate biosynthesis
1. DACL
   4-aminobenzoate-glutamate + H2O + H+ <-> 4-Aminobenzoate + D-Glutamate  (cytosol)
2. 5,6,7,8-Tetrahydrofolate:NAD+ oxidoreductase, EC 1.5.1.3
   Folate + 2 H+ + 2 NADH -> 2 NAD+ + 5,6,7,8-Tetrahydrofolate  (cytosol)

One carbon pool by folate
1. Dihydrofolate reductase (NAD+), EC 1.5.1.3
   7,8-Dihydrofolate + H+ + NADH -> NAD+ + 5,6,7,8-Tetrahydrofolate  (cytosol)

Phenylacetyl-CoA pathway
1. 1,2-Dihydroxy-1,2-dihydrophenylacetyl-CoA Hydratase/Isomerase/Ketothiolase complex
   1,2-Dihydroxy-1,2-dihydrophenylacetyl-CoA + CoA + 2 H2O -> (3S)-3-Hydroxyadipyl-CoA + Acetyl-CoA + Hydrogen + H+  (cytosol)
   Genes: BDPDOBOL_00897 and BDPDOBOL_00900 and BDPDOBOL_00907
2. 3-hydroxyadipyl-CoA dehydrogenase
   (3S)-3-Hydroxyadipyl-CoA -> Hydrogen + 3-Oxoadipyl-CoA  (cytosol)
   Genes: BDPDOBOL_00901

Methionine Salvage
1. Enolase-phosphatase E1, EC 3.1.3.77
   2,3-diketo-5-methylthio-1-phosphopentane + H2O -> 1,2-Dihydroxy-5-(methylthio)pent-1-en-3-one + Phosphate  (cytosol)
   Genes: BDPDOBOL_01981

Fatty acid activation
1. Fatty-acid--CoA ligase (octanoate), EC 6.2.1.3
   ATP + CoA + Octanoate (n-C8:0) -> AMP + Octanoyl-CoA (n-C8:0CoA) + Diphosphate  (cytosol)

Methane metabolism
1. Formate dehydrogenase, EC 1.2.1.2
   Formate + NAD+ -> CO2 + NADH  (cytosol)
   Genes: BDPDOBOL_00536 or BDPDOBOL_02317 or BDPDOBOL_04054 or BDPDOBOL_04060

Phosphate and sulfur
1. FMN dependent monooxygenase  ethanesulfonate
   Ethanesulfonate + Flavin mononucleotide reduced C17H21N4O9P + O2 -> Acetaldehyde + FMN C17H19N4O9P + H2O + H+ + Sulfite  (cytosol)

Alternate Carbon, Ascorbate and Aldarate Metabolism
1. Galacturonate dehydrogenase
   D-Galacturonate + H2O + NAD+ <-> D-Galactarate + 2 H+ + NADH  (cytosol)
2. Glucoronate dehydrogenase
   D-Glucuronate + H2O + NAD+ <-> D-Glucarate + 2 H+ + NADH  (cytosol)

Vitamin B12 and protoheme metabolism
1. GDOCBIK
   Adenosyl cobinamide + GTP <-> Adenosyl cobinamide phosphate + GDP + H+  (cytosol)

Putative Transporters
1. D-glucarate transport via proton symport, reversible
   D-Glucarate [extracellular space] + H+ [extracellular space] -> D-Glucarate [cytosol] + H+ [cytosol]
   Genes: BDPDOBOL_02141

Glyoxylate and dicarboxylate metabolism
1. Glycolate oxidase, EC 1.1.3.15
   Glycolate + O2 -> Glyoxylate + Hydrogen peroxide  (cytosol)
   Genes: BDPDOBOL_02320
2. (3R)-3-Hydroxybutanoyl-CoA hydro-lyase, EC 4.2.1.55
   (R)-3-Hydroxybutyryl-CoA <-> Crotonoyl-CoA + H2O  (cytosol)
   Genes: BDPDOBOL_00648

Glutathione metabolism
1. Glutathione peridoxase, EC 1.11.1.9
   2 Reduced glutathione + Hydrogen peroxide -> Oxidized glutathione + 2 H2O  (cytosol)
   Genes: BDPDOBOL_02338 or BDPDOBOL_03741

Nitrite metabolism
1. Hydroxylamine reductase, EC 1.7.1.10, 1.7.99.1
   2 H+ + Hydroxylamine + NADH <-> H2O + NAD+ + Ammonium  (cytosol)
   Genes: BDPDOBOL_03140

Diffusion
1. HCO3t
   Bicarbonate [extracellular space] <-> Bicarbonate [cytosol]

Tyrosine metabolism
1. 2-hydroxyhepta-2,4-diene-1,7-dioate isomerase
   2-Hydroxyhepta-2-4-dienedioate <-> 2-Oxohept-3-ene-1,7-dioate  (cytosol)
   Genes: BDPDOBOL_01279
2. 2-oxo-hept-3-ene-1,7-dioate hydratase, EC 4.2.1.-
   2-Oxohept-3-ene-1,7-dioate + H2O -> 2,4-Dihydroxyhept-2-enedioate  (cytosol)

Aromatic Compounds Degradation, Toluene Pathway
1. 4-hydroxy-2-oxopentanoate aldolase(p-xylene), EC 4.1.2.n4, 4.1.3.39, 4.1.3.43
   4-Hydroxy-2-oxohexanoic acid -> Propanal + Pyruvate  (cytosol)

Energy Metabolism
1. Hydrogenase (menaquinone8: 2 protons)
   Hydrogen [cytosol] + 2 H+ [cytosol] + Menaquinone 8 [cytosol] -> 2 H+ [extracellular space] + Menaquinol 8 [cytosol]
   Genes: BDPDOBOL_01467

Inorganic polyphosphates metabolism
1. Inorganic diphosphatase
   H2O + Diphosphate -> 2 Phosphate + H+  (cytosol)
   Genes: BDPDOBOL_00786

Amino acid metabolism: Valine, Leucine and Isoleucine biosynthesis
1. Ketol-acid reductoisomerase
   (S)-2-Aceto-2-hydroxybutanoate -> (R)-3-Hydroxy-3-methyl-2-oxopentanoate  (cytosol)
2. Ketol-acid reductoisomerase, (R)-2,3-Dihydroxy-3-methylpentanoate forming
   (R)-3-Hydroxy-3-methyl-2-oxopentanoate + H+ + NADPH -> (R)-2,3-Dihydroxy-3-methylpentanoate + NADP+  (cytosol)

Fatty acid elongation
1. B-ketoacyl synthetase (palmitate, n-C16:0), EC 2.3.1.41, 2.3.1.85
   Acetyl-CoA + 20 H+ + 7 Malonyl CoA + 14 NADPH -> 7 CO2 + 8 CoA + 6 H2O + Hexadecanoate (n-C16:0) + 14 NADP+  (cytosol)
   Genes: BDPDOBOL_00171 and BDPDOBOL_02869

L-alpha-aminoadipic acid (L-AAA) biosynthesis
1. R00457
   2-Oxoglutarate + L-Lysine <-> L 2 Aminoadipate 6 semialdehyde + L-Glutamate  (cytosol)

Valine, leucine and isoleucine degradation
1. MCTC_1
   3-Methylbut-2-enoyl-CoA + ATP + Bicarbonate -> 3-Methylglutaconyl-CoA + ADP + Phosphate + H+  (cytosol)
   Genes: BDPDOBOL_03701
2. Methylglutaconyl-CoA hydratase, EC 4.2.1.18
   3-Methylglutaconyl-CoA + H2O <-> Hydroxymethylglutaryl CoA  (cytosol)

Lipid Metabolism
1. NAD diphosphatase, peroxisomal
   H2O + NAD+ <-> AMP + NMN + 2 H+  (cytosol)
   Genes: BDPDOBOL_02681

Other
1. Ammomnium proton dissociation
   H+ + Ammonia <-> Ammonium  (cytosol)
   Genes: none (spontaneous)

Biomass and maintenance functions
1. Nucleoside-triphosphatase (ATP), EC 3.6.1.15, 3.6.1.3, 3.6.1.5, 3.6.1.8, 3.6.3.1, 3.6.3.10, 3.6.3.11, 3.6.3.12, 3.6.3.14, 3.6.3.15, 3.6.3.16, 3.6.3.17, 3.6.3.18, 3.6.3.19, 3.6.3.2, 3.6.3.20, 3.6.3.21, 3.6.3.22, 3.6.3.23, 3.6.3.24, 3.6.3.25, 3.6.3.26, 3.6.3.27, 3.6.3.28, 3.6.3.29, 3.6.3.3, 3.6.3.30, 3.6.3.31, 3.6.3.32, 3.6.3.33, 3.6.3.34, 3.6.3.35, 3.6.3.36, 3.6.3.37, 3.6.3.38, 3.6.3.39, 3.6.3.4, 3.6.3.40, 3.6.3.41, 3.6.3.42, 3.6.3.43, 3.6.3.44, 3.6.3.46, 3.6.3.47, 3.6.3.48, 3.6.3.49, 3.6.3.5, 3.6.3.50, 3.6.3.51, 3.6.3.52, 3.6.3.53, 3.6.3.54, 3.6.3.6, 3.6.3.7, 3.6.3.8, 3.6.3.9, 3.6.4.1, 3.6.4.10, 3.6.4.11, 3.6.4.12, 3.6.4.13, 3.6.4.2, 3.6.4.3, 3.6.4.4, 3.6.4.5, 3.6.4.6, 3.6.4.7, 3.6.4.8, 3.6.4.9
   ATP + H2O -> ADP + H+ + Phosphate  (cytosol)
   Genes: BDPDOBOL_01678 or BDPDOBOL_03256 or BDPDOBOL_04302
2. ATP maintenance requirement, EC 3.6.1.15, 3.6.1.3, 3.6.1.5
   ATP + H2O -> ADP + H+ + Phosphate  (cytosol)

Tryptophan metabolism
1. ODH2E
   2 Oxoadipate + CoA + NAD+ -> CO2 + Glutaryl-CoA mitochondria + NADH  (cytosol)
2. Tryptophan transaminase, EC 2.6.1.27
   2-Oxoglutarate + L-Tryptophan <-> L-Glutamate + Indolepyruvate  (cytosol)
   Genes: BDPDOBOL_00817 or BDPDOBOL_03462

Phenylalanine metabolism
1. Phenethylamine oxidase, EC 1.4.3.21, 1.4.3.22, 1.4.3.4, 1.4.3.6
   H2O + O2 + Phenethylamine -> Hydrogen peroxide + Ammonium + Phenylacetaldehyde  (cytosol)
2. Phenylacetyl-CoA oxygenase/reductase
   Hydrogen + O2 + Phenylacetyl-CoA -> 1,2-Dihydroxy-1,2-dihydrophenylacetyl-CoA  (cytosol)
   Genes: BDPDOBOL_00902 and BDPDOBOL_00903 and BDPDOBOL_00904 and BDPDOBOL_00905 and BDPDOBOL_00906

Aromatic Compounds Degradation, Homogentisate pathway
1. L Phenylalanine tetrahydrobiopterinoxygen oxidoreductase  Tetrahydromonapterin
   O2 + L-Phenylalanine + Tetrahydromonapterin -> Dihydromonapterin + H2O + L-Tyrosine  (cytosol)

Purine metabolism (De novo)
1. Phosphoribosylamine---glycine ligase, EC 6.3.4.13
   ATP + Glycine + 5-Phospho-beta-D-ribosylamine <-> ADP + N1-(5-Phospho-D-ribosyl)glycinamide + H+ + Phosphate  (cytosol)

Aromatic Compounds Degradation, Phenylacetyl CoA Catabolom
1. Phenylpyruvate decarboxylase, EC 4.1.1.-, 4.1.1.43
   H+ + Phenylpyruvate -> CO2 + Phenylacetaldehyde  (cytosol)
   Genes: BDPDOBOL_00547

Translation
1. Pseudouridylate synthase
   Alpha-D-Ribose 5-phosphate + Uracil -> H2O + Pseudouridine 5 phosphate  (cytosol)
   Genes: BDPDOBOL_03734

superoxide radicals degradation
1. Superoxide dismutase, EC 1.15.1.1
   2 H+ + 2 Superoxide anion -> Hydrogen peroxide + O2  (periplasm)
   Genes: BDPDOBOL_04217

Oxidoreduction of electron transfer metabolites
1. Succinyl-coA reductase (NADPH), EC 1.2.1.76
   H+ + NADPH + Succinyl-CoA <-> CoA + NADP+ + Succinic semialdehyde  (cytosol)
   Genes: BDPDOBOL_00956

Thiamine metabolism
1. Thiaminase, EC 3.5.99.2
   H2O + Thiamin -> 4-Amino-5-hydroxymethyl-2-methylpyrimidine + 4-Methyl-5-(2-hydroxyethyl)-thiazole + H+  (cytosol)

UREA CYCLE
1. Urease, EC 3.5.1.5
   H2O + 2 H+ + Urea -> CO2 + 2 Ammonium  (cytosol)
   Genes: (BDPDOBOL_01134 and BDPDOBOL_01136 and BDPDOBOL_01137) or (BDPDOBOL_01131 and BDPDOBOL_01132 and BDPDOBOL_01133 and BDPDOBOL_01138)